sucrose biosynthesis III in an organism or community that the file does not name
Subsystem of CC (cumbof/muODE), a genome-scale metabolic model of an organism or community that the file does not name. It holds 4 reactions and 1 gene.

- D-glucose-6-phosphate <=> D-fructose-6-phosphate in the cytosol. D-glucose-6-phosphate aldose-ketose-isomerase (EC 5.3.1.9), encoded by CP102277_1_2730.
- beta-D-Glucose 6-phosphate <=> D-fructose-6-phosphate in the cytosol. beta-D-Glucose 6-phosphate ketol-isomerase (EC 5.3.1.9), encoded by CP102277_1_2730.
- D-glucose-6-phosphate <=> beta-D-Glucose 6-phosphate in the cytosol. alpha-D-Glucose 6-phosphate ketol-isomerase (EC 5.3.1.9), encoded by CP102277_1_2730.
- 6-O-phosphonato-alpha-D-glucopyranose <=> 6-O-phosphonato-beta-D-fructofuranose in the cytosol. alpha-D-Glucose 6-phosphate ketol-isomerase (EC 5.3.1.9), encoded by CP102277_1_2730.